One subsystem of Roseibium_suaedae (AuReMe/HoloInteract), a genome-scale metabolic model of Roseibium suaedae: 3 reactions and 3 genes.

1. uroporphyrinogen decarboxylase
   uroporphyrinogen-III + 4 H+ -> coproporphyrinogen III + 4 CO2  (cytosol)
   Genes: BUA94_RS17010

2. oxygen-dependent coproporphyrinogen oxidase
   coproporphyrinogen III + dioxygen + 2 H+ -> protoporphyrinogen IX + 2 CO2 + 2 H2O  (cytosol)
   Genes: BUA94_RS11560

3. protoporphyrinogen oxidase HemJ
   protoporphyrinogen IX + 3 dioxygen -> protoporphyrin IX + 3 hydrogen peroxide  (cytosol)
   Genes: BUA94_RS17015

Genes: BUA94_RS17015, BUA94_RS11560, BUA94_RS17010

Subsystem: 3,8-divinyl-chlorophyllide a biosynthesis III (aerobic, light independent)